Cardiolipin Biosynthesis CL(20:5(5Z,8Z,11Z,14Z,17Z)/20:2(11Z,14Z)/20:5(5Z,8Z,11Z,14Z,17Z)/16:1(9Z)) (SMP0247300)

Organism: Homo sapiens
Category: Metabolite Pathway / Metabolic

Summary:
Cardiolipin (CL) is an important component of the inner mitochondrial membrane where it constitutes about 20% of the total lipid composition. It is essential for the optimal function of numerous enzymes that are involved in mitochondrial energy metabolism (Wikipedia). Cardiolipin biosynthesis occurs mainly in the mitochondria, but there also exists an alternative synthesis route for CDP-diacylglycerol that takes place in the endoplasmic reticulum. This second route may supplement this pathway. All membrane-localized enzymes are coloured dark green in the image. First, dihydroxyacetone phosphate (or glycerone phosphate) from glycolysis is used by the cytosolic enzyme glycerol-3-phosphate dehydrogenase [NAD(+)] to synthesize sn-glycerol 3-phosphate. Second, the mitochondrial outer membrane enzyme glycerol-3-phosphate acyltransferase esterifies an acyl-group to the sn-1 position of sn-glycerol 3-phosphate to form 1-acyl-sn-glycerol 3-phosphate (lysophosphatidic acid or LPA). Third, the enzyme 1-acyl-sn-glycerol-3-phosphate acyltransferase converts LPA into phosphatidic acid (PA or 1,2-diacyl-sn-glycerol 3-phosphate) by esterifying an acyl-group to the sn-2 position of the glycerol backbone. PA is then transferred to the inner mitochondrial membrane to continue cardiolipin synthesis. Fourth, magnesium-dependent phosphatidate cytidylyltransferase catalyzes the conversion of PA into CDP-diacylglycerol. Fifth, CDP-diacylglycerol--glycerol-3-phosphate 3-phosphatidyltransferase synthesizes phosphatidylglycerophosphate (PGP). Sixth, phosphatidylglycerophosphatase and protein-tyrosine phosphatase dephosphorylates PGP to form phosphatidylglycerol (PG). Last, cardiolipin synthase catalyzes the synthesis of cardiolipin by transferring a phosphatidyl group from a second CDP-diacylglycerol to PG. It requires a divalent metal cation cofactor.

Reactions among these elements:
1. Dihydroxyacetone phosphate + NADH => Glycerol 3-phosphate + NAD; enzyme: Glycerol-3-phosphate dehydrogenase [NAD(+)], cytoplasmic (GPD1)
2. Eicosapentaenoyl-CoA + Glycerol 3-phosphate => Coenzyme A + LysoPA(20:5(5Z,8Z,11Z,14Z,17Z)/0:0); enzyme: Glycerol-3-phosphate acyltransferase (GPAM)

Proteins:
Glycerol-3-phosphate dehydrogenase [NAD(+)], cytoplasmic (GPD1, P21695); 1-Acyl-sn-glycerol-3-phosphate acyltransferase epsilon (AGPAT5, Q9NUQ2); Phosphatidate cytidylyltransferase 2 (CDS2, O95674); CDP-diacylglycerol--glycerol-3-phosphate 3-phosphatidyltransferase, mitochondrial (PGS1, Q32NB8); Phosphatidylglycerophosphatase and protein-tyrosine phosphatase 1 (PTPMT1, Q8WUK0); Cardiolipin synthase (CRLS1, Q9UJA2); Glycerol-3-phosphate acyltransferase

Genes in the diagram:
GPAM

Metabolites:
Coenzyme A; Cytidine monophosphate; Cytidine triphosphate; Dihydroxyacetone phosphate; Eicosadienoyl-CoA; Eicosapentaenoyl-CoA; Glycerol 3-phosphate; Hydrogen Ion; LysoPA(20:5(5Z,8Z,11Z,14Z,17Z)/0:0); NAD; NADH; PA(20:5(5Z,8Z,11Z,14Z,17Z)/20:2(11Z,14Z)); PG(16:0/16:0); Phosphate; Pyrophosphate; Water

References:
PMID 16678169, PMID 21173190, PMID 22409430, PMID 18238778, PMID 16460752, PMID 24549054, PMID 7772607, PMID 14702039, PMID 17974005